glyphosate degradation III in an organism or community that the file does not name
Subsystem of UTI89 (AuReMe/MeneVal), a genome-scale metabolic model of an organism or community that the file does not name. It holds 5 reactions and 6 genes.

1. inorganic pyrophosphatase
   H2O + diphosphate => H+ + 2 phosphate  (cytosol)
   Genes: UTI89_C4831

2. RXN-17957
   ATP + glyphosate => α-D-ribose-1-[N-(phosphonomethyl)glycine] 5-triphosphate + adenine  (cytosol)
   Genes: (UTI89_C4691) or (UTI89_C4696)

3. adenine phosphoribosyltransferase
   adenine + 5-phospho-α-D-ribose 1-diphosphate => AMP + diphosphate  (cytosol)
   Genes: UTI89_C0496

4. phosphoribosyl 1,2-cyclic phosphodiesterase
   5-phospho-α-D-ribose 1,2-cyclic phosphate + H2O => H+ + α-D-ribose 1,5-bisphosphate  (cytosol)
   Genes: UTI89_C4687

5. ATP:ribose-1,5-bisphosphate phosphotransferase
   α-D-ribose 1,5-bisphosphate + ATP <=> ADP + 5-phospho-α-D-ribose 1-diphosphate  (cytosol)
   Genes: UTI89_C4689